1378168.0 (lanl/friendlyNets): Pantothenate and CoA biosynthesis
Organism: Firmicutes bacterium ASF500
12 reactions and 7 genes.
The model file names no subsystems; reactions are grouped by the subsystem or pathway that their identifiers have in BiGG, VMH, KEGG or MetaCyc, so a group may be only a fragment of its pathway.

1. ATP:pantothenate 4'-phosphotransferase (rxn12510_c0), EC 2.7.1.33
   PAN + ATP → ADP + H+ + 4-phosphopantothenate  (cytosol)
   Genes: USF26541.1

2. (R)-4'-Phosphopantothenate:L-cysteine ligase (rxn09177_c0), EC 6.3.2.5
   CTP + L-Cysteine + 4-phosphopantothenate → (R)-4'-Phosphopantothenoyl-L-cysteine + PPi + CMP + 2 H+  (cytosol)
   Genes: USF26540.1

3. N-[(R)-4'-Phosphopantothenoyl]-L-cysteine carboxy-lyase (rxn02341_c0), EC 4.1.1.36
   H+ + (R)-4'-Phosphopantothenoyl-L-cysteine → CO2 + Phosphopantetheine  (cytosol)
   Genes: USF26540.1

4. ATP:pantetheine-4'-phosphate adenylyltransferase (rxn02175_c0), EC 2.7.7.3
   Phosphopantetheine + ATP → PPi + Dephospho-CoA  (cytosol)
   Genes: USF25653.1

5. ATP:dephospho-CoA 3'-phosphotransferase (rxn00100_c0), EC 2.7.1.24
   Dephospho-CoA + ATP → ADP + CoA + H+  (cytosol)
   Genes: USF25523.1

6. (R)-4'-Phosphopantothenate:L-cysteine ligase (rxn12512_c0), EC 6.3.2.5, 6.3.2.51
   ATP + L-Cysteine + 4-phosphopantothenate → PPi + AMP + 2 H+ + (R)-4'-Phosphopantothenoyl-L-cysteine  (cytosol)
   Genes: USF26540.1

7. ATP:pantothenate 4'-phosphotransferase (rxn03047_c0), EC 2.7.1.33
   N-Pantothenoylcysteine + ATP → ADP + H+ + (R)-4'-Phosphopantothenoyl-L-cysteine  (cytosol)
   Genes: USF26541.1

8. (R)-Pantoate:NADP+ 2-oxidoreductase (rxn01790_c0), EC 1.1.1.169
   Pantoate + NADP ⇌ 2-Dehydropantoate + NADPH + H+  (cytosol)
   Genes: USF28326.1

9. ATP:pantothenate 4'-phosphotransferase (rxn02128_c0), EC 2.7.1.33, 2.7.1.34
   Pantetheine + ATP → ADP + H+ + Phosphopantetheine  (cytosol)
   Genes: USF26541.1

10. 2,3-Dihydroxy-3-methylbutanoate:NADP+ oxidoreductase (isomerizing) (rxn02186_c0), EC 1.1.1.86
   ALCTT + NADPH + H+ ⇌ NADP + 2,3-Dihydroxy-isovalerate  (cytosol)
   Genes: USF27432.1

11. 2,3-Dihydroxy-3-methylbutanoate hydro-lyase (rxn00898_c0), EC 4.2.1.9
   2,3-Dihydroxy-isovalerate → 3-Methyl-2-oxobutanoate + H2O  (cytosol)
   Genes: USF27542.1

12. CoA:apo-[acyl-carrier-protein] pantetheinephosphotransferase (rxn06023_c0), EC 2.7.8.-, 2.7.8.7
   CoA + apo-ACP → Adenosine 3-5-bisphosphate + ACP  (cytosol)

Genes: USF26540.1, USF27542.1, USF25523.1, USF25653.1, USF26541.1, USF28326.1, USF27432.1